# Carbon fixation in photosynthetic organisms - Salmonella enterica subsp. enterica serovar Gallinarum/pullorum RKS5078
KEGG pathway sel00710
Organism: Salmonella enterica subsp. enterica serovar Gallinarum/pullorum RKS5078 (Prokaryotes > Bacteria > Enterobacteria > Salmonella)
Derived from the reference map by orthology, which does not show that the pathway is active here.
Class: Metabolism > Energy metabolism

CAM (Crassulacean acid metabolism), dark (module M00168, complete in this genome):
1) Phosphoenolpyruvate + CO2 => Oxaloacetate. Orthophosphate + Oxaloacetate <=> H2O + Phosphoenolpyruvate + CO2 (R00345, EC 4.1.1.31). Catalysed by phosphoenolpyruvate carboxylase: ppc (SPUL_3538).
2) Oxaloacetate => (S)-Malate. (S)-Malate + NAD+ <=> Oxaloacetate + NADH + H+ (R00342, EC 1.1.1.37). Catalysed by malate dehydrogenase: mdh (SPUL_3369).

Reductive pentose phosphate cycle (Calvin cycle) (module M00165, partly present):
1) CO2 + D-Ribulose 1,5-bisphosphate => 3-Phospho-D-glycerate. Reaction R00024. No gene is listed for this step.
2) 3-Phospho-D-glycerate => 3-Phospho-D-glyceroyl phosphate. ATP + 3-Phospho-D-glycerate <=> ADP + 3-Phospho-D-glyceroyl phosphate (R01512, EC 2.7.2.3). Catalysed by phosphoglycerate kinase: pgk (SPUL_3071).
3) 3-Phospho-D-glyceroyl phosphate => D-Glyceraldehyde 3-phosphate. D-Glyceraldehyde 3-phosphate + Orthophosphate + NAD+ <=> 3-Phospho-D-glyceroyl phosphate + NADH + H+ (R01061, EC 1.2.1.12). Catalysed by glyceraldehyde 3-phosphate dehydrogenase (phosphorylating): gapA (SPUL_1094).
4) D-Glyceraldehyde 3-phosphate <=> Glycerone phosphate (R01015, EC 5.3.1.1). Catalysed by triosephosphate isomerase (TIM): tpiA (SPUL_3582).
5) D-Glyceraldehyde 3-phosphate + Glycerone phosphate => D-Fructose 1,6-bisphosphate. D-Fructose 1,6-bisphosphate <=> Glycerone phosphate + D-Glyceraldehyde 3-phosphate (R01068, EC 4.1.2.13). Catalysed by fructose-bisphosphate aldolase, class II: fba (SPUL_3070).
6) D-Fructose 1,6-bisphosphate => D-Fructose 6-phosphate. D-Fructose 1,6-bisphosphate + H2O <=> D-Fructose 6-phosphate + Orthophosphate (R00762, EC 3.1.3.11). Catalysed by fructose-1,6-bisphosphatase II: glpX (SPUL_3578); fructose-1,6-bisphosphatase I: fbp (SPUL_4407).
7) D-Fructose 6-phosphate + D-Glyceraldehyde 3-phosphate <=> D-Erythrose 4-phosphate + D-Xylulose 5-phosphate (R01067, EC 2.2.1.1). Catalysed by transketolase: tktB (SPUL_0406), SPUL_0546, SPUL_0547, tktA (SPUL_3078).
8) D-Erythrose 4-phosphate + Glycerone phosphate => Sedoheptulose 1,7-bisphosphate. Sedoheptulose 1,7-bisphosphate <=> Glycerone phosphate + D-Erythrose 4-phosphate (R01829, EC 4.1.2.13). Catalysed by fructose-bisphosphate aldolase, class II: fba.
9) From the product of step 7: D-Erythrose 4-phosphate + D-Fructose 6-phosphate => Sedoheptulose 7-phosphate + D-Glyceraldehyde 3-phosphate. Sedoheptulose 7-phosphate + D-Glyceraldehyde 3-phosphate <=> D-Erythrose 4-phosphate + D-Fructose 6-phosphate (R08575, EC 2.2.1.2). Catalysed by transaldolase: talB (SPUL_0007), talA (SPUL_0407).
10) From the product of step 8: Sedoheptulose 1,7-bisphosphate => Sedoheptulose 7-phosphate. Reaction R01845. No gene is listed for this step.
11) Sedoheptulose 7-phosphate + D-Glyceraldehyde 3-phosphate <=> D-Ribose 5-phosphate + D-Xylulose 5-phosphate (R01641, EC 2.2.1.1). Catalysed by transketolase: tktB, SPUL_0546, SPUL_0547, tktA.
12) D-Ribose 5-phosphate <=> D-Ribulose 5-phosphate (R01056, EC 5.3.1.6). Catalysed by ribose 5-phosphate isomerase A: rpiA (SPUL_3063).
13) From the product of step 11: D-Xylulose 5-phosphate => D-Ribulose 5-phosphate. D-Ribulose 5-phosphate <=> D-Xylulose 5-phosphate (R01529, EC 5.1.3.1). Catalysed by ribulose-phosphate 3-epimerase: SPUL_3583, rpe (SPUL_4098).
14) D-Ribulose 5-phosphate => D-Ribulose 1,5-bisphosphate. ATP + D-Ribulose 5-phosphate <=> ADP + D-Ribulose 1,5-bisphosphate (R01523, EC 2.7.1.19). Catalysed by phosphoribulokinase: prkB (SPUL_4118).

Further reactions:
- Oxaloacetate => Phosphoenolpyruvate. ATP + Oxaloacetate <=> ADP + Phosphoenolpyruvate + CO2 (R00341, EC 4.1.1.49). Catalysed by phosphoenolpyruvate carboxykinase (ATP): pckA (SPUL_4080).
- (S)-Malate <=> Pyruvate + CO2. (S)-Malate + NADP+ <=> Pyruvate + CO2 + NADPH + H+ (R00216, EC 1.1.1.40). Catalysed by malate dehydrogenase (oxaloacetate-decarboxylating)(NADP+): maeB (SPUL_0409).

Modules complete in this genome:
- CAM (Crassulacean acid metabolism), dark (M00168)
